One subsystem of 133 (SBRG/bigg_models), a genome-scale metabolic model of an organism or community that the file does not name: 49 reactions and 85 genes.

1. ATP synthase (four protons for one ATP) (periplasm), EC 3.6.3.14
   ADP [cytosol] + 4 H+ [periplasm] + Phosphate [cytosol] ⇌ ATP [cytosol] + 3 H+ [cytosol] + H2O [cytosol]
   Genes: ((ECH74115_5172 and ECH74115_5173 and ECH74115_5174) and (ECH74115_5167 and ECH74115_5168 and ECH74115_5169 and ECH74115_5170 and ECH74115_5171) and ECH74115_5175) or ((ECH74115_5172 and ECH74115_5173 and ECH74115_5174) and (ECH74115_5167 and ECH74115_5168 and ECH74115_5169 and ECH74115_5170 and ECH74115_5171))

2. Gamma-butyrobetainyl-CoA: carnitine CoA transferase, EC 2.8.3.21
   gamma-butyrobetainyl-CoA + L-Carnitine ⇌ gamma-butyrobetaine + L-Carnitinyl-CoA  (cytosol)
   Genes: ECH74115_0042

3. Carnitine-CoA racemase, EC 5.1.1
   L-Carnitinyl-CoA ⇌ D-carnitinyl-CoA  (cytosol)
   Genes: ECH74115_0040

4. Crotonobetainyl-CoA: carnitine CoA transferase, EC 2.8.3.21
   L-Carnitine + crotonobetainyl-CoA ⇌ L-Carnitinyl-CoA + crotonobetaine  (cytosol)
   Genes: ECH74115_0042

5. Carnityl-CoA dehydratse, EC 4.2.1.149
   L-Carnitinyl-CoA ⇌ H2O + crotonobetainyl-CoA  (cytosol)
   Genes: ECH74115_0040

6. Crotonobetaine-CoA Ligase
   crotonobetaine + ATP + CoA → ADP + crotonobetainyl-CoA + Phosphate  (cytosol)
   Genes: ECH74115_0041

7. Carnitine-CoA Ligase
   CoA + ATP + L-Carnitine → ADP + L-Carnitinyl-CoA + Phosphate  (cytosol)
   Genes: ECH74115_0041

8. D-Carnitine-CoA Ligase
   D-Carnitine + ATP + CoA → Phosphate + ADP + D-carnitinyl-CoA  (cytosol)
   Genes: ECH74115_0041

9. Cytochrome oxidase bd (ubiquinol-8: 2 protons) (periplasm)
   0.5 O2 [cytosol] + 2 H+ [cytosol] + Ubiquinol-8 [cytosol] → Ubiquinone-8 [cytosol] + 2 H+ [periplasm] + H2O [cytosol]
   Genes: (ECH74115_1214 and ECH74115_1215) or (ECH74115_0835 and ECH74115_0836)

10. Cytochrome oxidase bo3 (ubiquinol-8: 4 protons) (periplasm)
   0.5 O2 [cytosol] + 4 H+ [cytosol] + Ubiquinol-8 [cytosol] → Ubiquinone-8 [cytosol] + H2O [cytosol] + 4 H+ [periplasm]
   Genes: ECH74115_0513 and ECH74115_0514 and ECH74115_0515 and ECH74115_0516

11. Glycerol-3-phosphate dehydrogenase (ubiquinone-8)
   Glycerol 3-phosphate + Ubiquinone-8 → Ubiquinol-8 + Dihydroxyacetone phosphate  (cytosol)
   Genes: (ECH74115_3378 and ECH74115_3379 and ECH74115_3380) or ECH74115_4734

12. Glucose dehydrogenase (ubiquinone-8 as acceptor) (periplasm)
   Ubiquinone-8 [cytosol] + H2O [periplasm] + D-Glucose [periplasm] → D-Gluconate [periplasm] + Ubiquinol-8 [cytosol] + H+ [periplasm]
   Genes: ECH74115_0132 or ECH74115_0991

13. Hydrogenase (ubiquinone-8: 2 protons) (periplasm)
   Ubiquinone-8 [cytosol] + H2 [cytosol] + 2 H+ [cytosol] → Ubiquinol-8 [cytosol] + 2 H+ [periplasm]
   Genes: (ECH74115_1208 and ECH74115_1209 and ECH74115_1210) or (ECH74115_4306 and ECH74115_4307 and ECH74115_4308 and ECH74115_4309) or (ECH74115_3970 and ECH74115_3971 and ECH74115_3709 and ECH74115_3973 and ECH74115_3974 and ECH74115_3975)

14. L-LACD2
   L-Lactate + Ubiquinone-8 → Pyruvate + Ubiquinol-8  (cytosol)
   Genes: ECH74115_4978 or (ECH74115_0359 and ECH74115_0360 and ECH74115_0361)

15. Pyruvate oxidase
   Ubiquinone-8 + H2O + Pyruvate → Ubiquinol-8 + Acetate + CO2  (cytosol)
   Genes: ECH74115_1032

16. D-lactate dehydrogenase
   Ubiquinone-8 + D-Lactate → Ubiquinol-8 + Pyruvate  (cytosol)
   Genes: ECH74115_3259

17. NAD transhydrogenase, EC 1.6.1.1, 1.6.1.2, 1.6.1.3
   NADPH + NAD+ → NADP+ + NADH  (cytosol)
   Genes: ECH74115_5422 or (ECH74115_2312 and ECH74115_2313)

18. NADH dehydrogenase (ubiquinone-8 & 3 protons) (periplasm), EC 1.6.5.3
   NADH [cytosol] + Ubiquinone-8 [cytosol] + 4 H+ [cytosol] → NAD+ [cytosol] + Ubiquinol-8 [cytosol] + 3 H+ [periplasm]
   Genes: ECH74115_3415 and ECH74115_3416 and ECH74115_3417 and ECH74115_3418 and ECH74115_3419 and ECH74115_3420 and ECH74115_3421 and ECH74115_3422 and ECH74115_3423 and ECH74115_3424 and ECH74115_3425 and ECH74115_3426 and ECH74115_3427

19. NADH dehydrogenase (ubiquinone-8 )
   NADH + H+ + Ubiquinone-8 → NAD+ + Ubiquinol-8  (cytosol)
   Genes: ECH74115_1489

20. NADPH Quinone Reductase (Ubiquinone-8)
   Ubiquinone-8 + NADPH + H+ → Ubiquinol-8 + NADP+  (cytosol)
   Genes: ECH74115_4336

21. Nitrate reductase (Ubiquinol-8) (periplasm)
   2 H+ [cytosol] + Nitrate [cytosol] + Ubiquinol-8 [cytosol] → Ubiquinone-8 [cytosol] + Nitrite [cytosol] + 2 H+ [periplasm] + H2O [cytosol]
   Genes: (ECH74115_2075 and ECH74115_2076 and ECH74115_1709 and ECH74115_1708) or (ECH74115_1708 and ECH74115_1709 and ECH74115_1710 and ECH74115_1711)

22. Nitrite Reductase (NADH), EC 1.7.1.15, 1.7.1.4
   3 NADH + Nitrite + 5 H+ → 3 NAD+ + Ammonium + 2 H2O  (cytosol)
   Genes: ECH74115_4676 and ECH74115_4677

23. PPK2r
   Diphosphate + ATP ⇌ Inorganic triphosphate + ADP  (cytosol)
   Genes: ECH74115_3724

24. PPKr
   Phosphate + ATP ⇌ ADP + Diphosphate  (cytosol)
   Genes: ECH74115_3724

25. Quinol monooxygenase (Ubiquinol-8)
   2 O2 + Ubiquinol-8 → Ubiquinone-8 + 2 H+ + 2 Superoxide anion  (cytosol)
   Genes: ECH74115_4337

26. Succinate dehydrogenase (irreversible)
   Ubiquinone-8 + Succinate → Fumarate + Ubiquinol-8  (cytosol)
   Genes: ECH74115_0813 and ECH74115_0814 and ECH74115_0815 and ECH74115_0816

27. NAD(P) transhydrogenase (periplasm), EC 1.6.1.1
   NADH [cytosol] + NADP+ [cytosol] + 2 H+ [periplasm] → NADPH [cytosol] + NAD+ [cytosol] + 2 H+ [cytosol]
   Genes: ECH74115_2312 and ECH74115_2313

28. Thioredoxin reductase (NADPH), EC 1.6.4.5, 1.8.1.9
   Oxidized thioredoxin + NADPH + H+ → Reduced thioredoxin + NADP+  (cytosol)
   Genes: (ECH74115_5214 and ECH74115_1050) or (ECH74115_1050 and ECH74115_3819)

29. Cytochrome oxidase bd (menaquinol-8: 2 protons) (periplasm)
   Menaquinol 8 [cytosol] + 2 H+ [cytosol] + 0.5 O2 [cytosol] → 2 H+ [periplasm] + H2O [cytosol] + Menaquinone 8 [cytosol]
   Genes: ECH74115_1214 and ECH74115_1215

30. Glycerol-3-phosphate dehydrogenase (menaquinone-8)
   Glycerol 3-phosphate + Menaquinone 8 → Menaquinol 8 + Dihydroxyacetone phosphate  (cytosol)
   Genes: ECH74115_3378 and ECH74115_3379 and ECH74115_3380

31. Dimethyl sulfoxide reductase (Menaquinol 8)
   Menaquinol 8 + Dimethyl sulfoxide → H2O + Dimethyl sulfide + Menaquinone 8  (cytosol)
   Genes: ECH74115_1056 and ECH74115_1057 and ECH74115_1058

32. Hydrogenase (menaquinone8: 2 protons) (periplasm)
   2 H+ [cytosol] + H2 [cytosol] + Menaquinone 8 [cytosol] → Menaquinol 8 [cytosol] + 2 H+ [periplasm]
   Genes: (ECH74115_1208 and ECH74115_1209 and ECH74115_1210) or (ECH74115_4306 and ECH74115_4307 and ECH74115_4308 and ECH74115_4309)

33. Nitrate reductase (Menaquinol-8) (periplasm)
   Menaquinol 8 [cytosol] + Nitrate [cytosol] + 2 H+ [cytosol] → Nitrite [cytosol] + 2 H+ [periplasm] + H2O [cytosol] + Menaquinone 8 [cytosol]
   Genes: (ECH74115_2075 and ECH74115_2076 and ECH74115_1709 and ECH74115_1708) or (ECH74115_1708 and ECH74115_1709 and ECH74115_1710 and ECH74115_1711)

34. L-LACD3
   L-Lactate + Menaquinone 8 → Menaquinol 8 + Pyruvate  (cytosol)
   Genes: ECH74115_4978 or (ECH74115_0359 and ECH74115_0360 and ECH74115_0361)

35. Quinol monooxygenase (menaquinol 8)
   Menaquinol 8 + 2 O2 → 2 H+ + 2 Superoxide anion + Menaquinone 8  (cytosol)
   Genes: ECH74115_4337

36. NADH dehydrogenase (menaquinone-8 & 0 protons)
   NADH + H+ + Menaquinone 8 → Menaquinol 8 + NAD+  (cytosol)
   Genes: ECH74115_1489

37. Trimethylamine N-oxide reductase (menaquinol 8)
   Menaquinol 8 + H+ + Trimethylamine N-oxide → H2O + Menaquinone 8 + trimethylamine  (cytosol)
   Genes: ECH74115_1056 and ECH74115_1057 and ECH74115_1058

38. NADH dehydrogenase (menaquinone-8 & 3 protons) (periplasm), EC 1.6.5.3
   NADH [cytosol] + 4 H+ [cytosol] + Menaquinone 8 [cytosol] → Menaquinol 8 [cytosol] + NAD+ [cytosol] + 3 H+ [periplasm]
   Genes: ECH74115_3415 and ECH74115_3416 and ECH74115_3417 and ECH74115_3418 and ECH74115_3419 and ECH74115_3420 and ECH74115_3421 and ECH74115_3422 and ECH74115_3423 and ECH74115_3424 and ECH74115_3425 and ECH74115_3426 and ECH74115_3427

39. Trimethylamine N-oxide reductase (menaquinol 8) (periplasm)
   Menaquinol 8 [cytosol] + Trimethylamine N-oxide [periplasm] + H+ [periplasm] → H2O [periplasm] + Menaquinone 8 [cytosol] + trimethylamine [periplasm]
   Genes: ECH74115_1232 and ECH74115_1233

40. NADPH Quinone Reductase (Menaquinone-8)
   NADPH + H+ + Menaquinone 8 → Menaquinol 8 + NADP+  (cytosol)
   Genes: ECH74115_4336

41. Dimethyl sulfoxide reductase (Menaquinol 8) (periplasm)
   Menaquinol 8 [cytosol] + Dimethyl sulfoxide [periplasm] → Dimethyl sulfide [periplasm] + H2O [periplasm] + Menaquinone 8 [cytosol]

42. Dimethyl sulfoxide reductase (Demethylmenaquinol 8)
   2-Demethylmenaquinol 8 + Dimethyl sulfoxide → 2-Demethylmenaquinone 8 + H2O + Dimethyl sulfide  (cytosol)
   Genes: ECH74115_1056 and ECH74115_1057 and ECH74115_1058

43. Glycerol-3-phosphate dehydrogenase (demethylmenaquinone-8), EC 1.1.99.5
   2-Demethylmenaquinone 8 + Glycerol 3-phosphate → 2-Demethylmenaquinol 8 + Dihydroxyacetone phosphate  (cytosol)
   Genes: ECH74115_3378 and ECH74115_3379 and ECH74115_3380

44. Trimethylamine N-oxide reductase (demethylmenaquinol 8)
   2-Demethylmenaquinol 8 + H+ + Trimethylamine N-oxide → 2-Demethylmenaquinone 8 + trimethylamine + H2O  (cytosol)
   Genes: ECH74115_1056 and ECH74115_1057 and ECH74115_1058

45. Hydrogenase (Demethylmenaquinone-8: 2 protons) (periplasm), EC 1.18.99.1
   2-Demethylmenaquinone 8 [cytosol] + H2 [cytosol] + 2 H+ [cytosol] → 2-Demethylmenaquinol 8 [cytosol] + 2 H+ [periplasm]
   Genes: (ECH74115_1208 and ECH74115_1209 and ECH74115_1210) or (ECH74115_4306 and ECH74115_4307 and ECH74115_4308 and ECH74115_4309)

46. Trimethylamine N-oxide reductase (demethylmenaquinol 8) (periplasm)
   H+ [periplasm] + 2-Demethylmenaquinol 8 [cytosol] + Trimethylamine N-oxide [periplasm] → 2-Demethylmenaquinone 8 [cytosol] + H2O [periplasm] + trimethylamine [periplasm]
   Genes: ECH74115_1232 and ECH74115_1233

47. NADH dehydrogenase (demethylmenaquinone-8 & 3 protons) (periplasm), EC 1.6.5.3
   NADH [cytosol] + 2-Demethylmenaquinone 8 [cytosol] + 4 H+ [cytosol] → 2-Demethylmenaquinol 8 [cytosol] + NAD+ [cytosol] + 3 H+ [periplasm]
   Genes: ECH74115_3415 and ECH74115_3416 and ECH74115_3417 and ECH74115_3418 and ECH74115_3419 and ECH74115_3420 and ECH74115_3421 and ECH74115_3422 and ECH74115_3423 and ECH74115_3424 and ECH74115_3425 and ECH74115_3426 and ECH74115_3427

48. NADH dehydrogenase (demethylmenaquinone-8 & 0 protons)
   NADH + 2-Demethylmenaquinone 8 + H+ → 2-Demethylmenaquinol 8 + NAD+  (cytosol)
   Genes: ECH74115_1489

49. NADPH Quinone Reductase (2-Demethylmenaquinone-8)
   H+ + NADPH + 2-Demethylmenaquinone 8 → 2-Demethylmenaquinol 8 + NADP+  (cytosol)
   Genes: ECH74115_4336

Genes: ECH74115_5172, ECH74115_5173, ECH74115_5174, ECH74115_5167, ECH74115_5168, ECH74115_5169, ECH74115_5170, ECH74115_5171, ECH74115_5175, ECH74115_0042, ECH74115_0041, ECH74115_0040, ECH74115_1214, ECH74115_1215, ECH74115_0835, ECH74115_0836, ECH74115_0513, ECH74115_0514, ECH74115_0515, ECH74115_0516, ECH74115_1056, ECH74115_1057, ECH74115_1058, ECH74115_3378, ECH74115_3379, ECH74115_3380, ECH74115_4734, ECH74115_0132, ECH74115_0991, ECH74115_1208, ECH74115_1209, ECH74115_1210, ECH74115_4306, ECH74115_4307, ECH74115_4308, ECH74115_4309, ECH74115_3970, ECH74115_3971, ECH74115_3709, ECH74115_3973, ECH74115_3974, ECH74115_3975, ECH74115_4978, ECH74115_0359, ECH74115_0360, ECH74115_0361, ECH74115_3259, ECH74115_5422, ECH74115_2312, ECH74115_2313, ECH74115_1489, ECH74115_3415, ECH74115_3416, ECH74115_3417, ECH74115_3418, ECH74115_3419, ECH74115_3420, ECH74115_3421, ECH74115_3422, ECH74115_3423, ECH74115_3424, ECH74115_3425, ECH74115_3426, ECH74115_3427, ECH74115_4336, ECH74115_2075, ECH74115_2076, ECH74115_1709, ECH74115_1708, ECH74115_1710, ECH74115_1711, ECH74115_4676, ECH74115_4677, ECH74115_1032, ECH74115_3724, ECH74115_4337, ECH74115_0813, ECH74115_0814, ECH74115_0815, ECH74115_0816, ECH74115_1232, ECH74115_1233, ECH74115_5214, ECH74115_1050, ECH74115_3819

Subsystem: Oxidative Phosphorylation